AGORA 1.03 Solobacterium moorei F0204: Peptide metabolism
Organism: Solobacterium moorei F0204
18 reactions and 2 genes.

1. Hydrolysis of L-alanyl-L-aspartate
   L-alanyl-L-aspartate + H2O <-> L-alanine + L-aspartate(1-)  (cytosol)
   Genes: ((g.3055.peg.359)) or ((g.3055.peg.1458))

2. Hydrolysis of L-alanyl-L-glutamine
   L-alanyl-L-glutamine + H2O <-> L-alanine + L-glutamine  (cytosol)
   Genes: ((g.3055.peg.359)) or ((g.3055.peg.1458))

3. Hydrolysis of L-alanyl-L-glutamate
   L-alanyl-L-glutamate + H2O <-> L-alanine + L-glutamate(1-)  (cytosol)
   Genes: ((g.3055.peg.359)) or ((g.3055.peg.1458))

4. Hydrolysis of L-alanylglycine
   L-alanylglycine + H2O <-> L-alanine + Glycine  (cytosol)
   Genes: ((g.3055.peg.359)) or ((g.3055.peg.1458))

5. Hydrolysis of L-alanyl-L-histidine
   L-alanyl-L-histidine + H2O <-> L-alanine + L-histidine  (cytosol)
   Genes: ((g.3055.peg.359)) or ((g.3055.peg.1458))

6. Hydrolysis of L-alanyl-L-leucine
   L-alanyl-L-leucine + H2O <-> L-alanine + L-leucine  (cytosol)
   Genes: ((g.3055.peg.359)) or ((g.3055.peg.1458))

7. Hydrolysis of L-alanyl-L-threonine
   L-alanyl-L-threonine + H2O <-> L-alanine + L-threonine  (cytosol)
   Genes: ((g.3055.peg.359)) or ((g.3055.peg.1458))

8. Hydrolysis of L-methionyl-L-alanine
   H2O + L-methionyl-L-alanine <-> L-alanine + L-methionine  (cytosol)
   Genes: ((g.3055.peg.359)) or ((g.3055.peg.1458))

9. Hydrolysis of Glycyl-L-methionine
   Glycyl-L-methionine + H2O <-> Glycine + L-methionine  (cytosol)
   Genes: ((g.3055.peg.359)) or ((g.3055.peg.1458))

10. Hydrolysis of Glycyl-L-asparagine
   Glycyl-L-asparagine + H2O <-> L-asparagine + Glycine  (cytosol)
   Genes: ((g.3055.peg.359)) or ((g.3055.peg.1458))

11. Hydrolysis of Glycyl-L-aspartate
   Glycyl-L-aspartate + H2O <-> L-aspartate(1-) + Glycine  (cytosol)
   Genes: ((g.3055.peg.359)) or ((g.3055.peg.1458))

12. Hydrolysis of Glycyl-L-glutamine
   Glycyl-L-glutamine + H2O <-> L-glutamine + Glycine  (cytosol)
   Genes: ((g.3055.peg.359)) or ((g.3055.peg.1458))

13. Hydrolysis of Glycyl-L-glutamate
   Glycyl-L-glutamate + H2O <-> L-glutamate(1-) + Glycine  (cytosol)
   Genes: ((g.3055.peg.359)) or ((g.3055.peg.1458))

14. Hydrolysis of Glycylleucine, EC 3.4.11.2
   Glycylleucine + H2O <-> Glycine + L-leucine  (cytosol)
   Genes: ((g.3055.peg.359)) or ((g.3055.peg.1458))

15. Hydrolysis of Glycylphenylalanine, EC 3.4.11.2, 3.4.13
   Glycylphenylalanine + H2O <-> Glycine + L-phenylalanine  (cytosol)
   Genes: ((g.3055.peg.359)) or ((g.3055.peg.1458))

16. Hydrolysis of Prolylglycine, EC 3.4.13.18
   Glycylproline + H2O <-> Glycine + L-proline  (cytosol)
   Genes: ((g.3055.peg.359)) or ((g.3055.peg.1458))

17. Hydrolysis of Glycyl-L-tyrosine
   Glycyl-L-tyrosine + H2O <-> Glycine + L-tyrosine  (cytosol)
   Genes: ((g.3055.peg.359)) or ((g.3055.peg.1458))

18. Gly-Cys aminopeptidase
   Gly-Cys + H2O -> L-cysteine + Glycine  (cytosol)
   Genes: ((g.3055.peg.359)) or ((g.3055.peg.1458))

Genes: g.3055.peg.359, g.3055.peg.1458